A KEGG organism pathway
Organism: Thermotoga petrophila RKU-1 (Prokaryotes > Bacteria > Thermotogota > Thermotoga)
Derived from the reference map by orthology, which does not show that the pathway is active here.

[Reaction sequence 1 (genes listed for only part of it)]
Step 1: 3-Phospho-D-glycerate => 3-Phosphonooxypyruvate. 3-Phospho-D-glycerate + NAD+ <=> 3-Phosphonooxypyruvate + NADH + H+ (R01513, EC 1.1.1.95). Catalysed by D-3-phosphoglycerate dehydrogenase / 2-oxoglutarate reductase: Tpet_0592.
Step 2: 3-Phosphonooxypyruvate => O-Phospho-L-serine. Reaction R04173. No gene is listed for this step.
Step 3: O-Phospho-L-serine => L-Serine. O-Phospho-L-serine + H2O <=> L-Serine + Orthophosphate (R00582, EC 3.1.3.3). Catalysed by phosphoserine phosphatase: Tpet_1409.

[Reaction sequence 2 (genes listed for only part of it)]
Step 1: D-Ribulose 5-phosphate + Formaldehyde => D-arabino-Hex-3-ulose 6-phosphate. Reaction R05338. No gene is listed for this step.
Step 2: D-arabino-Hex-3-ulose 6-phosphate => D-Fructose 6-phosphate. Reaction R05339. No gene is listed for this step.
Step 3: D-Fructose 6-phosphate => D-Fructose 1,6-bisphosphate. ATP + D-Fructose 6-phosphate <=> ADP + D-Fructose 1,6-bisphosphate (R00756, EC 2.7.1.11). Catalysed by 6-phosphofructokinase 1: Tpet_0715; ATP-dependent phosphofructokinase / diphosphate-dependent phosphofructokinase: Tpet_0623.
Step 4: D-Fructose 1,6-bisphosphate <=> D-Glyceraldehyde 3-phosphate. D-Fructose 1,6-bisphosphate <=> Glycerone phosphate + D-Glyceraldehyde 3-phosphate (R01068, EC 4.1.2.13). Catalysed by fructose-bisphosphate aldolase, class II: Tpet_0651.

[Further reactions]
* Glycine => L-Serine. 5,10-Methylenetetrahydrofolate + Glycine + H2O <=> Tetrahydrofolate + L-Serine (R00945, EC 2.1.2.1). Catalysed by glycine hydroxymethyltransferase: Tpet_0209.
* D-Glycerate => 2-Phospho-D-glycerate. D-Glycerate + ATP <=> 2-Phospho-D-glycerate + ADP (R08572, EC 2.7.1.165). Catalysed by glycerate 2-kinase: Tpet_1207.
* 2-Phospho-D-glycerate <=> Phosphoenolpyruvate. 2-Phospho-D-glycerate <=> Phosphoenolpyruvate + H2O (R00658, EC 4.2.1.11). Catalysed by enolase 1/2/3: Tpet_0050.
* Acetate <=> Acetyl phosphate. ATP + Acetate <=> ADP + Acetyl phosphate (R00315, EC 2.7.2.1). Catalysed by acetate kinase: Tpet_0650.
* Acetyl phosphate <=> Acetyl-CoA. Acetyl-CoA + Orthophosphate <=> CoA + Acetyl phosphate (R00230, EC 2.3.1.8). Catalysed by phosphate acetyltransferase: Tpet_1615.
* (2R)-O-Phospho-3-sulfolactate => (2R)-3-Sulfolactate. (2R)-O-Phospho-3-sulfolactate + H2O <=> (2R)-3-Sulfolactate + Orthophosphate (R05789, EC 3.1.3.71). Catalysed by 2-phosphosulfolactate phosphatase: Tpet_0131.
* CO2 <=> CO. CO + H2O + 2 Oxidized ferredoxin <=> CO2 + 2 Reduced ferredoxin + 2 H+ (R07157, EC 1.2.7.4). Catalysed by anaerobic carbon-monoxide dehydrogenase iron sulfur subunit: Tpet_0524.
* L-Serine => 5,10-Methylenetetrahydromethanopterin. L-Serine + 5,6,7,8-Tetrahydromethanopterin <=> 5,10-Methylenetetrahydromethanopterin + Glycine + H2O (R09099, EC 2.1.2.1). Catalysed by glycine hydroxymethyltransferase: Tpet_0209.
* 2-Phospho-D-glycerate <=> 3-Phospho-D-glycerate (R01518, EC 5.4.2.12). Catalysed by 2,3-bisphosphoglycerate-independent phosphoglycerate mutase: Tpet_1062.
* Acetyl-CoA => Pyruvate. 2 Reduced ferredoxin + Acetyl-CoA + CO2 + 2 H+ <=> 2 Oxidized ferredoxin + Pyruvate + CoA (R01196, EC 1.2.7.1). Catalysed by pyruvate ferredoxin oxidoreductase alpha subunit: Tpet_0906; pyruvate ferredoxin oxidoreductase beta subunit: Tpet_0905; pyruvate ferredoxin oxidoreductase delta subunit: Tpet_0907; pyruvate ferredoxin oxidoreductase gamma subunit: Tpet_0908.

This pathway is Methane metabolism - Thermotoga petrophila RKU-1.
KEGG pathway tpt00680
Class: Metabolism > Energy metabolism
